One subsystem of 853.268 (emmamglass/ProbioticsAndWomensHealth), a genome-scale metabolic model of Faecalibacterium prausnitzii: 3 reactions and 2 genes.
The model file names no subsystems; reactions are grouped by the subsystem or pathway that their identifiers have in BiGG, VMH, KEGG or MetaCyc, so a group may be only a fragment of its pathway.
Gene identifiers with a prefix, such as fpa:FPR_25830, appear to be sequence matches in KEGG and can belong to other species.

1. 3'-Phospho-5'-Adenylyl Sulfate 3'-Phosphohydrolase, EC 3.1.3.7
   H2O + 3-phosphoadenylylsulfate -> Phosphate + APS  (cytosol)
   Genes: fpa:FPR_25830

2. alkanesulfonate, reduced-FMN:oxygen oxidoreductase, EC 1.14.14.5
   Alkanesulfonate + O2 + FMNH2 <-> H2O + FMN + Sulfite + RCHO  (cytosol)
   Genes: blut:EW640_00995

3. L-Homocysteine Hydrogen-Sulfide-Lyase (Deaminating; 2-Oxobutanoate-Forming), EC 4.4.1.2
   H2O + Homocysteine -> NH3 + H+ + 2-Oxobutyrate + H2S  (cytosol)

Subsystem: Sulfur metabolism